Lactose and Galactose Uptake and Utilization in Staphylococcus aureus subsp. aureus str. Newman
Subsystem of Staphylococcus_aureus_subsp._aureus_str._Newman_SEED_model (yw595/SEED), a genome-scale metabolic model of Staphylococcus aureus subsp. aureus str. Newman. It holds 4 reactions and 4 genes.

reaction | equation | compartment | EC | gene rule | PMID
rxn02332: Lactose 6-phosphate 6-phosphogalactohydrolase | H2O + Lactose-6-phosphate <-> beta-D-Glucose + 6-Phospho-D-galactose | cytosol | 3.2.1.85 | peg.2034 | -
rxn01171: alpha-D-Glucose 1-epimerase | D-Glucose <-> beta-D-Glucose | cytosol | 5.1.3.3 | peg.2170 | -
rxn02318: D-Galactose 6-phosphate ketol-isomerase | 6-Phospho-D-galactose <-> D-Tagatose 6-phosphate | cytosol | 5.3.1.26 | peg.2039 | -
rxn00787: D-Tagatose 1,6-bisphosphate triosephosphate lyase | D-Tagatose 1,6-biphosphate <-> Glycerone-phosphate + Glyceraldehyde3-phosphate | cytosol | 4.1.2.40 | peg.2037 | -